Pantoea.dispersa_8_model (LanCong07/maize): Inorganic Ion Transport and Metabolism
Organism: Pantoea dispersa
7 reactions and 5 genes.
The model file names no subsystems; reactions are grouped by the subsystem or pathway that their identifiers have in BiGG, VMH, KEGG or MetaCyc, so a group may be only a fragment of its pathway.

- 4 Fe2+ + 4 H+ + O2 -> 4 Iron (Fe3+) + 2 H2O in the periplasm. Ferroxidase (EC 1.16.3.1), encoded by bin2_SPAdes_re_assembly_contigs_fa_25.
- ATP [cytosol] + H2O [cytosol] + Potassium [periplasm] -> ADP [cytosol] + H+ [cytosol] + Potassium [cytosol] + Phosphate [cytosol]. Potassium ABC transporter (periplasm) (EC 3.6.3.10, 3.6.3.12), encoded by bin2_SPAdes_re_assembly_contigs_fa_41.
- H+ [periplasm] + Potassium [periplasm] -> H+ [cytosol] + Potassium [cytosol]. Potassium transport in via proton symport (periplasm), encoded by bin2_SPAdes_re_assembly_contigs_fa_44.
- ATP [cytosol] + H2O [cytosol] + Nickel [periplasm] -> ADP [cytosol] + H+ [cytosol] + Nickel [cytosol] + Phosphate [cytosol]. Nickel transport via ABC system (uptake, periplasm) (EC 3.6.3.24), encoded by bin2_SPAdes_re_assembly_contigs_fa_22.
- H+ [periplasm] + Phosphate [periplasm] -> H+ [cytosol] + Phosphate [cytosol]. Phosphate reversible transport via symport (periplasm), encoded by bin2_SPAdes_re_assembly_contigs_fa_8.
- 2 H+ [periplasm] + Magnesium [cytosol] -> 2 H+ [cytosol] + Magnesium [periplasm]. Magnesium (Mg+2) transport in/out via proton antiport (periplasm), no gene assigned.
- ATP [cytosol] + H2O [cytosol] + Magnesium [periplasm] -> ADP [cytosol] + H+ [cytosol] + Magnesium [cytosol] + Phosphate [cytosol]. Magnesium (Mg+2) ABC transporter (ubtake, periplasm) (EC 3.6.3.2), encoded by bin2_SPAdes_re_assembly_contigs_fa_22.